Fatty acid biosynthesis in Homo sapiens
Subsystem of ecModel_batch (SysBioChalmers/EnzymeConstrained_humanModels), a genome-scale metabolic model of Homo sapiens. It holds 104 reactions and 16 genes.

- H+ + NADH + O2 + (7Z,10Z,13Z,16Z)-docosatetraenoyl-CoA -> (4Z,7Z,10Z,13Z,16Z)-docosapentaenoyl-CoA + 2 H2O + NAD+ in the peroxisome. Fatty Acyl Coenzyme A Desaturase (N-C22:4CoA -> N-C22:5CoA) (EC 1.14.19.1), no gene assigned.
- H2O + palmitoyl-CoA -> pmet_HMR_0709 in the peroxisome. (arm), encoded by ACOT7 or ACOT2 or PPT1 or PPT2 or EGFL8.
- pmet_HMR_0709 [peroxisome] + 0.0075075 prot_O00154 [extracellular] -> CoA [peroxisome] + H+ [peroxisome] + palmitate [peroxisome]. (No1), encoded by ACOT7.
- 0.0075075 prot_P49753 [extracellular] + pmet_HMR_0709 [peroxisome] -> CoA [peroxisome] + H+ [peroxisome] + palmitate [peroxisome]. (No2), encoded by ACOT2.
- pmet_HMR_0709 [peroxisome] + 2.442e-05 prot_P50897 [extracellular] -> CoA [peroxisome] + H+ [peroxisome] + palmitate [peroxisome]. (No3), encoded by PPT1.
- pmet_HMR_0709 [peroxisome] + 1.6734e-05 prot_Q9UMR5 [extracellular] -> CoA [peroxisome] + H+ [peroxisome] + palmitate [peroxisome]. (No4), encoded by PPT2.
- dodecanoyl-[ACP] [cytosol] + H2O [cytosol] + 6.6138e-11 prot_P49327 [extracellular] -> [ACP] [cytosol] + H+ [cytosol] + lauric acid [cytosol]. (No1), encoded by FASN.
- [ACP] [cytosol] + acetyl-CoA [cytosol] + 0.00010288 prot_P49327 [extracellular] -> acetyl-[ACP] [cytosol] + CoA [cytosol]. (No1), encoded by FASN.
- acetyl-[ACP] [cytosol] + H+ [cytosol] + malonyl-[ACP] [cytosol] + 6.6138e-11 prot_P49327 [extracellular] -> [ACP] [cytosol] + acetoacetyl-[ACP] [cytosol] + CO2 [cytosol]. Acyl-[Acyl-Carrier-Protein]:Malonyl-[Acyl-Carrier-Protein] C-Acyltransferase (Decarboxylating) Fatty Acid Biosynthesis (No1), encoded by FASN.
- [ACP] + malonyl-CoA -> pmet_HMR_2151 in the cytosol. (arm), encoded by MCAT or FASN.
- pmet_HMR_2151 [cytosol] + 2.7778e-06 prot_Q8IVS2 [extracellular] -> CoA [cytosol] + malonyl-[ACP] [cytosol]. (No1), encoded by MCAT.
- dodecanoyl-[ACP] [cytosol] + H+ [cytosol] + malonyl-[ACP] [cytosol] + 6.6138e-11 prot_P49327 [extracellular] -> [ACP] [cytosol] + 3-oxotetradecanoyl-[ACP] [cytosol] + CO2 [cytosol]. Dodecanoyl-[Acyl-Carrier-Protein]:Malonyl-[Acyl-Carrier-Protein] C-Acyltransferase (Decarboxylating) Fatty Acid Biosynthesis (No1), encoded by FASN.
- butyryl-[ACP] [cytosol] + H+ [cytosol] + malonyl-[ACP] [cytosol] + 6.6138e-11 prot_P49327 [extracellular] -> [ACP] [cytosol] + 3-oxohexanoyl-[ACP] [cytosol] + CO2 [cytosol]. Butyryl-[Acyl-Carrier Protein]:Malonyl-[Acyl-Carrier-Protein] C-Acyltransferase (Decarboxylating) Fatty Acid Biosynthesis (No1), encoded by FASN.
- H+ [cytosol] + hexanoyl-[ACP] [cytosol] + malonyl-[ACP] [cytosol] + 6.6138e-11 prot_P49327 [extracellular] -> [ACP] [cytosol] + 3-oxooctanoyl-[ACP] [cytosol] + CO2 [cytosol]. Hexanoyl-[Acyl-Carrier Protein]:Malonyl-[Acyl-Carrier-Protein] C-Acyltransferase (Decarboxylating) Fatty Acid Biosynthesis (No1), encoded by FASN.
- H+ [cytosol] + malonyl-[ACP] [cytosol] + octanoyl-[ACP] [cytosol] + 6.6138e-11 prot_P49327 [extracellular] -> [ACP] [cytosol] + 3-oxodecanoyl-[ACP] [cytosol] + CO2 [cytosol]. Octanoyl-[Acyl-Carrier Protein]:Malonyl-[Acyl-Carrier-Protein] C-Acyltransferase (Decarboxylating) Fatty Acid Biosynthesis (No1), encoded by FASN.
- decanoyl-[ACP] [cytosol] + H+ [cytosol] + malonyl-[ACP] [cytosol] + 6.6138e-11 prot_P49327 [extracellular] -> [ACP] [cytosol] + 3-oxododecanoyl-[ACP] [cytosol] + CO2 [cytosol]. Decanoyl-[Acyl-Carrier Protein]:Malonyl-[Acyl-Carrier-Protein] C-Acyltransferase (Decarboxylating) Fatty Acid Biosynthesis (No1), encoded by FASN.
- H+ [cytosol] + malonyl-[ACP] [cytosol] + tetradecanoyl-[ACP] [cytosol] + 6.6138e-11 prot_P49327 [extracellular] -> [ACP] [cytosol] + 3-oxohexadecanoyl-[ACP] [cytosol] + CO2 [cytosol]. Tetradecanoyl-[Acyl-Carrier Protein]:Malonyl-[Acyl-Carrier-Protein] C-Acyltransferase (Decarboxylating) Fatty Acid Biosynthesis (No1), encoded by FASN.
- H+ [cytosol] + hexadecanoyl-[ACP] [cytosol] + malonyl-[ACP] [cytosol] + 5.0413e-07 prot_Q9NWU1 [extracellular] -> [ACP] [cytosol] + CO2 [cytosol] + 3-Oxostearoyl-ACP [cytosol]. 3-Oxoacyl-Acp Synthase, Mitochondrial Polyunsaturated Fatty Acid Biosynthesis (No1), encoded by OXSM.
- H+ [cytosol] + NADPH [cytosol] + 3-Oxostearoyl-ACP [cytosol] + 8.0585e-07 prot_P49327 [extracellular] -> NADP+ [cytosol] + 3-Hydroxystearoyl-ACP [cytosol]. Fatty Acid Synthase Polyunsaturated Fatty Acid Biosynthesis (No1), encoded by FASN.
- 3-Hydroxystearoyl-ACP [cytosol] + 6.6138e-11 prot_P49327 [extracellular] -> H2O [cytosol] + (2E)-Octadecenoyl-ACP [cytosol]. Fatty Acid Synthase Polyunsaturated Fatty Acid Biosynthesis (No1), encoded by FASN.
- H+ [cytosol] + NADPH [cytosol] + (2E)-Octadecenoyl-ACP [cytosol] + 8.0585e-07 prot_P49327 [extracellular] -> NADP+ [cytosol] + Stearoyl-ACP [cytosol]. Fatty Acid Synthase Polyunsaturated Fatty Acid Biosynthesis (No1), encoded by FASN.
- 0.00010288 prot_P49327 [extracellular] + pmet_HMR_2151 [cytosol] -> CoA [cytosol] + malonyl-[ACP] [cytosol]. (No2), encoded by FASN.
- H2O [cytosol] + tetradecanoyl-[ACP] [cytosol] + 6.6138e-11 prot_P49327 [extracellular] -> [ACP] [cytosol] + H+ [cytosol] + myristic acid [cytosol]. (No1), encoded by FASN.
- H2O [cytosol] + hexadecanoyl-[ACP] [cytosol] + 6.6138e-11 prot_P49327 [extracellular] -> [ACP] [cytosol] + H+ [cytosol] + palmitate [cytosol]. (No1), encoded by FASN.
- H2O [cytosol] + tridecanoyl-[ACP] [cytosol] + 6.6138e-11 prot_P49327 [extracellular] -> [ACP] [cytosol] + tridecylic acid [cytosol]. (No1), encoded by FASN.
- H2O [cytosol] + pentadecanoyl-[ACP] [cytosol] + 6.6138e-11 prot_P49327 [extracellular] -> [ACP] [cytosol] + pentadecylic acid [cytosol]. (No1), encoded by FASN.
- H2O [cytosol] + heptadecanoyl-[ACP] [cytosol] + 6.6138e-11 prot_P49327 [extracellular] -> [ACP] [cytosol] + margaric acid [cytosol]. (No1), encoded by FASN.
- H+ [cytosol] + NADH [cytosol] + O2 [cytosol] + palmitoyl-CoA [cytosol] + 0.00079365 prot_O00767 [extracellular] -> 2 H2O [cytosol] + NAD+ [cytosol] + palmitoleoyl-CoA [cytosol]. Palmitoyl Coenzyme A Desaturase (N-C16:0CoA -> N-C16:1CoA) (No1), encoded by SCD.
- H+ + malonyl-CoA + palmitoleoyl-CoA -> pmet_RE3241C in the cytosol. RE3241C (arm), encoded by ELOVL5 or ELOVL4 or ELOVL6.
- 0.00010288 prot_Q9NYP7 [extracellular] + pmet_RE3241C [cytosol] -> CO2 [cytosol] + CoA [cytosol] + 3-Oxo-Cis-9-Octadecenoyl Coenzyme A [cytosol]. RE3241C (No1), encoded by ELOVL5.
- 0.00010288 prot_Q9GZR5 [extracellular] + pmet_RE3241C [cytosol] -> CO2 [cytosol] + CoA [cytosol] + 3-Oxo-Cis-9-Octadecenoyl Coenzyme A [cytosol]. RE3241C (No2), encoded by ELOVL4.
- 0.00010288 prot_Q9H5J4 [extracellular] + pmet_RE3241C [cytosol] -> CO2 [cytosol] + CoA [cytosol] + 3-Oxo-Cis-9-Octadecenoyl Coenzyme A [cytosol]. RE3241C (No3), encoded by ELOVL6.
- H+ [cytosol] + linolenoyl-CoA [cytosol] + NADH [cytosol] + O2 [cytosol] + 0.0073409 prot_O95864 [extracellular] -> (6Z,9Z,12Z,15Z)-octadecatetraenoyl-CoA [cytosol] + 2 H2O [cytosol] + NAD+ [cytosol]. Fatty Acyl Coenzyme A Desaturase (N-C18:2CoA -> N-C18:3CoA) (No1), encoded by FADS2.
- (6Z,9Z,12Z,15Z)-octadecatetraenoyl-CoA + 5 H+ + malonyl-CoA + 4 NADPH + O2 -> pmet_FAEL184 in the cytosol. Fatty-Acyl Coenzyme A Elongation (N-C20:4CoA) (arm), encoded by ELOVL5 or ELOVL4 or ELOVL6.
- 0.00010288 prot_Q9NYP7 [extracellular] + pmet_FAEL184 [cytosol] -> (8Z,11Z,14Z,17Z)-eicosatetraenoyl-CoA [cytosol] + CO2 [cytosol] + CoA [cytosol] + 3 H2O [cytosol] + 4 NADP+ [cytosol]. Fatty-Acyl Coenzyme A Elongation (N-C20:4CoA) (No1), encoded by ELOVL5.
- (8Z,11Z,14Z,17Z)-eicosatetraenoyl-CoA [cytosol] + H+ [cytosol] + NADH [cytosol] + O2 [cytosol] + 0.00079365 prot_O60427 [extracellular] -> (5Z,8Z,11Z,14Z,17Z)-eicosapentaenoyl-CoA [cytosol] + 2 H2O [cytosol] + NAD+ [cytosol]. Fatty Acyl Coenzyme A Desaturase (N-C20:4CoA -> N-C20:5CoA) (No1), encoded by FADS1.
- (5Z,8Z,11Z,14Z,17Z)-eicosapentaenoyl-CoA + 5 H+ + malonyl-CoA + 4 NADPH + O2 -> pmet_FAEL205 in the cytosol. Fatty-Acyl Coenzyme A Elongation (N-C20:5CoA) (arm), encoded by ELOVL5 or ELOVL4 or ELOVL6.
- 0.00010288 prot_Q9NYP7 [extracellular] + pmet_FAEL205 [cytosol] -> (7Z,10Z,13Z,16Z,19Z)-docosapentaenoyl-CoA [cytosol] + CO2 [cytosol] + CoA [cytosol] + 3 H2O [cytosol] + 4 NADP+ [cytosol]. Fatty-Acyl Coenzyme A Elongation (N-C20:5CoA) (No1), encoded by ELOVL5.
- 0.00010288 prot_Q9GZR5 [extracellular] + pmet_FAEL205 [cytosol] -> (7Z,10Z,13Z,16Z,19Z)-docosapentaenoyl-CoA [cytosol] + CO2 [cytosol] + CoA [cytosol] + 3 H2O [cytosol] + 4 NADP+ [cytosol]. Fatty-Acyl Coenzyme A Elongation (N-C20:5CoA) (No2), encoded by ELOVL4.
- 0.00010288 prot_Q9H5J4 [extracellular] + pmet_FAEL205 [cytosol] -> (7Z,10Z,13Z,16Z,19Z)-docosapentaenoyl-CoA [cytosol] + CO2 [cytosol] + CoA [cytosol] + 3 H2O [cytosol] + 4 NADP+ [cytosol]. Fatty-Acyl Coenzyme A Elongation (N-C20:5CoA) (No3), encoded by ELOVL6.
- 0.00010288 prot_Q9GZR5 [extracellular] + pmet_FAEL184 [cytosol] -> (8Z,11Z,14Z,17Z)-eicosatetraenoyl-CoA [cytosol] + CO2 [cytosol] + CoA [cytosol] + 3 H2O [cytosol] + 4 NADP+ [cytosol]. Fatty-Acyl Coenzyme A Elongation (N-C20:4CoA) (No2), encoded by ELOVL4.
- 0.00010288 prot_Q9H5J4 [extracellular] + pmet_FAEL184 [cytosol] -> (8Z,11Z,14Z,17Z)-eicosatetraenoyl-CoA [cytosol] + CO2 [cytosol] + CoA [cytosol] + 3 H2O [cytosol] + 4 NADP+ [cytosol]. Fatty-Acyl Coenzyme A Elongation (N-C20:4CoA) (No3), encoded by ELOVL6.
- H+ [cytosol] + NADH [cytosol] + O2 [cytosol] + stearoyl-CoA [cytosol] + 0.00079365 prot_O00767 [extracellular] -> 2 H2O [cytosol] + NAD+ [cytosol] + oleoyl-CoA [cytosol]. Stearoyl Coenzyme A Desaturase (N-C18:0CoA -> N-C18:1CoA) (No1), encoded by SCD.
- H+ [cytosol] + NADH [cytosol] + O2 [cytosol] + oleoyl-CoA [cytosol] + 0.0073409 prot_O95864 [extracellular] -> (6Z,9Z)-octadecadienoyl-CoA [cytosol] + 2 H2O [cytosol] + NAD+ [cytosol]. Fatty Acyl Coenzyme A Desaturase (N-C18:1CoA -> N-C18:2CoA) (No1), encoded by FADS2.
- H+ [cytosol] + NADH [cytosol] + O2 [cytosol] + stearoyl-CoA [cytosol] + 0.00079365 prot_O00767 [extracellular] -> 2 H2O [cytosol] + NAD+ [cytosol] + 11-Octadecenoyl Coenzyme A [cytosol]. Stearoyl Coenzyme A Desaturase (N-C18:0CoA -> N-C18:1CoA) (No1), encoded by SCD.
- H+ [cytosol] + NADH [cytosol] + O2 [cytosol] + 11-Octadecenoyl Coenzyme A [cytosol] + 0.0073409 prot_O95864 [extracellular] -> (6Z,9Z)-octadecadienoyl-CoA [cytosol] + 2 H2O [cytosol] + NAD+ [cytosol]. Fatty Acyl Coenzyme A Desaturase (N-C18:1CoA -> N-C18:2CoA) (No1), encoded by FADS2.
- H+ [cytosol] + NADH [cytosol] + O2 [cytosol] + stearoyl-CoA [cytosol] + 0.00079365 prot_O00767 [extracellular] -> (2E)-octadecenoyl-CoA [cytosol] + 2 H2O [cytosol] + NAD+ [cytosol]. Stearoyl Coenzyme A Desaturase (N-C18:0CoA -> N-C18:1CoA) (No1), encoded by SCD.
- (2E)-octadecenoyl-CoA [cytosol] + H+ [cytosol] + NADH [cytosol] + O2 [cytosol] + 0.0073409 prot_O95864 [extracellular] -> (6Z,9Z)-octadecadienoyl-CoA [cytosol] + 2 H2O [cytosol] + NAD+ [cytosol]. Fatty Acyl Coenzyme A Desaturase (N-C18:1CoA -> N-C18:2CoA) (No1), encoded by FADS2.
- H+ + linoleoyl-CoA + NADH + O2 -> pmet_DESAT18_9 in the cytosol. Fatty Acyl Coenzyme A Desaturase (N-C18:2CoA -> N-C18:3CoA) (arm), encoded by FADS2 or FADS1.
- 0.0073409 prot_O95864 [extracellular] + pmet_DESAT18_9 [cytosol] -> gamma-linolenoyl-CoA [cytosol] + 2 H2O [cytosol] + NAD+ [cytosol]. Fatty Acyl Coenzyme A Desaturase (N-C18:2CoA -> N-C18:3CoA) (No1), encoded by FADS2.
- gamma-linolenoyl-CoA + 5 H+ + malonyl-CoA + 4 NADPH + O2 -> pmet_FAEL183 in the cytosol. Fatty-Acyl Coenzyme A Elongation (N-C18:3CoA) (arm), encoded by ELOVL5 or ELOVL4 or ELOVL6.
- 0.00010288 prot_Q9NYP7 [extracellular] + pmet_FAEL183 [cytosol] -> CO2 [cytosol] + CoA [cytosol] + dihomo-gamma-linolenoyl-CoA [cytosol] + 3 H2O [cytosol] + 4 NADP+ [cytosol]. Fatty-Acyl Coenzyme A Elongation (N-C18:3CoA) (No1), encoded by ELOVL5.
- dihomo-gamma-linolenoyl-CoA [cytosol] + H+ [cytosol] + NADH [cytosol] + O2 [cytosol] + 0.00079365 prot_O60427 [extracellular] -> arachidonyl-CoA [cytosol] + 2 H2O [cytosol] + NAD+ [cytosol]. Fatty Acyl Coenzyme A Desaturase (N-C20:3CoA -> N-C20:4CoA) (No1), encoded by FADS1.
- arachidonyl-CoA + 5 H+ + malonyl-CoA + 4 NADPH + O2 -> pmet_FAEL204 in the cytosol. Fatty-Acyl Coenzyme A Elongation (N-C20:4CoA) (arm), encoded by ELOVL5 or ELOVL4 or ELOVL6.
- 0.00010288 prot_Q9NYP7 [extracellular] + pmet_FAEL204 [cytosol] -> (7Z,10Z,13Z,16Z)-docosatetraenoyl-CoA [cytosol] + CO2 [cytosol] + CoA [cytosol] + 3 H2O [cytosol] + 4 NADP+ [cytosol]. Fatty-Acyl Coenzyme A Elongation (N-C20:4CoA) (No1), encoded by ELOVL5.
- 0.00010288 prot_Q9GZR5 [extracellular] + pmet_FAEL204 [cytosol] -> (7Z,10Z,13Z,16Z)-docosatetraenoyl-CoA [cytosol] + CO2 [cytosol] + CoA [cytosol] + 3 H2O [cytosol] + 4 NADP+ [cytosol]. Fatty-Acyl Coenzyme A Elongation (N-C20:4CoA) (No2), encoded by ELOVL4.
- 0.00010288 prot_Q9H5J4 [extracellular] + pmet_FAEL204 [cytosol] -> (7Z,10Z,13Z,16Z)-docosatetraenoyl-CoA [cytosol] + CO2 [cytosol] + CoA [cytosol] + 3 H2O [cytosol] + 4 NADP+ [cytosol]. Fatty-Acyl Coenzyme A Elongation (N-C20:4CoA) (No3), encoded by ELOVL6.
- 0.00010288 prot_Q9GZR5 [extracellular] + pmet_FAEL183 [cytosol] -> CO2 [cytosol] + CoA [cytosol] + dihomo-gamma-linolenoyl-CoA [cytosol] + 3 H2O [cytosol] + 4 NADP+ [cytosol]. Fatty-Acyl Coenzyme A Elongation (N-C18:3CoA) (No2), encoded by ELOVL4.
- 0.00010288 prot_Q9H5J4 [extracellular] + pmet_FAEL183 [cytosol] -> CO2 [cytosol] + CoA [cytosol] + dihomo-gamma-linolenoyl-CoA [cytosol] + 3 H2O [cytosol] + 4 NADP+ [cytosol]. Fatty-Acyl Coenzyme A Elongation (N-C18:3CoA) (No3), encoded by ELOVL6.
- 0.00079365 prot_O60427 [extracellular] + pmet_DESAT18_9 [cytosol] -> gamma-linolenoyl-CoA [cytosol] + 2 H2O [cytosol] + NAD+ [cytosol]. Fatty Acyl Coenzyme A Desaturase (N-C18:2CoA -> N-C18:3CoA) (No2), encoded by FADS1.
- acetyl-CoA [cytosol] + 9 H+ [cytosol] + 3 malonyl-CoA [cytosol] + 6 NADPH [cytosol] + 0.00010288 prot_P49327 [extracellular] -> 3 CO2 [cytosol] + 3 CoA [cytosol] + 3 H2O [cytosol] + 6 NADP+ [cytosol] + octanoyl-CoA [cytosol]. Fatty Acyl Coenzyme A Synthase (N-C8:0CoA), Lumped Reaction (No1), encoded by FASN.
- HMA [cytosol] + NADP+ [cytosol] + 6.6138e-11 prot_P49327 [extracellular] -> 3-oxotetradecanoyl-[ACP] [cytosol] + NADPH [cytosol]. (3R)-3-Hydroxytetradecanoyl-[Acyl-Carrier-Protein]:NADP+ Oxidoreductase Fatty Acid Biosynthesis (No1), encoded by FASN.
- H+ + malonyl-CoA + eicosanoyl-CoA + 0.00010684 prot_Q9Y4K0 -> CO2 + CoA + 3-oxodocosanoyl-CoA in the extracellular. RE0569E (No1), encoded by LOXL2.
- H+ + malonyl-CoA + palmitoleoyl-CoA -> pmet_RE3241R in the endoplasmic reticulum. RE3241R (arm), encoded by ELOVL5 or ELOVL1 or ELOVL6.
- 0.00010288 prot_Q9NYP7 [extracellular] + pmet_RE3241R [endoplasmic reticulum] -> CO2 [endoplasmic reticulum] + CoA [endoplasmic reticulum] + 3-Oxo-Cis-9-Octadecenoyl Coenzyme A [endoplasmic reticulum]. RE3241R (No1), encoded by ELOVL5.
- H+ [endoplasmic reticulum] + NADPH [endoplasmic reticulum] + 3-Oxo-Cis-9-Octadecenoyl Coenzyme A [endoplasmic reticulum] + 3.8052e-06 prot_Q9BW60 [extracellular] -> NADP+ [endoplasmic reticulum] + 3(S)-Hydroxy-Cis-9-Octadecenoyl Coenzyme A [endoplasmic reticulum]. RE3242R (No1), encoded by ELOVL1.
- 3(S)-Hydroxy-Cis-9-Octadecenoyl Coenzyme A [endoplasmic reticulum] + 1.4172e-07 prot_Q9BW60 [extracellular] -> H2O [endoplasmic reticulum] + Trans,Cis-2,9-Octadecadienoyl Coenzyme A [endoplasmic reticulum]. RE3243R (No1), encoded by ELOVL1.
- H+ [endoplasmic reticulum] + NADPH [endoplasmic reticulum] + Trans,Cis-2,9-Octadecadienoyl Coenzyme A [endoplasmic reticulum] + 3.8052e-06 prot_Q9BW60 [extracellular] -> NADP+ [endoplasmic reticulum] + oleoyl-CoA [endoplasmic reticulum]. RE3244R (No1), encoded by ELOVL1.
- H+ + malonyl-CoA + oleoyl-CoA -> pmet_RE3224R in the endoplasmic reticulum. RE3224R (arm), encoded by ELOVL5 or ELOVL1 or ELOVL6.
- 0.00010288 prot_Q9NYP7 [extracellular] + pmet_RE3224R [endoplasmic reticulum] -> CO2 [endoplasmic reticulum] + CoA [endoplasmic reticulum] + 3-oxo-11-cis-eicosenoyl-CoA [endoplasmic reticulum]. RE3224R (No1), encoded by ELOVL5.
- H+ [endoplasmic reticulum] + NADPH [endoplasmic reticulum] + 3-oxo-11-cis-eicosenoyl-CoA [endoplasmic reticulum] + 3.8052e-06 prot_Q9BW60 [extracellular] -> NADP+ [endoplasmic reticulum] + 3(S)-hydroxy-11-cis-eicosenoyl-CoA [endoplasmic reticulum]. RE3227R (No1), encoded by ELOVL1.
- 3(S)-hydroxy-11-cis-eicosenoyl-CoA [endoplasmic reticulum] + 1.4172e-07 prot_Q9BW60 [extracellular] -> H2O [endoplasmic reticulum] + trans,cis-2,11-eicosadienoyl-CoA [endoplasmic reticulum]. RE3228R (No1), encoded by ELOVL1.
- H+ [endoplasmic reticulum] + NADPH [endoplasmic reticulum] + trans,cis-2,11-eicosadienoyl-CoA [endoplasmic reticulum] + 3.8052e-06 prot_Q9BW60 [extracellular] -> (11Z)-eicosenoyl-CoA [endoplasmic reticulum] + NADP+ [endoplasmic reticulum]. RE3229R (No1), encoded by ELOVL1.
- (11Z)-eicosenoyl-CoA + H+ + malonyl-CoA -> pmet_RE3225R in the endoplasmic reticulum. RE3225R (arm), encoded by ELOVL5 or ELOVL1 or ELOVL6.
- 0.00010288 prot_Q9NYP7 [extracellular] + pmet_RE3225R [endoplasmic reticulum] -> CO2 [endoplasmic reticulum] + CoA [endoplasmic reticulum] + 3-oxo-13cis-docosenoyl-CoA [endoplasmic reticulum]. RE3225R (No1), encoded by ELOVL5.
- H+ [endoplasmic reticulum] + NADPH [endoplasmic reticulum] + 3-oxo-13cis-docosenoyl-CoA [endoplasmic reticulum] + 3.8052e-06 prot_Q9BW60 [extracellular] -> NADP+ [endoplasmic reticulum] + 3(S)-hydroxy-13-cis-docosenoyl-CoA [endoplasmic reticulum]. RE3230R (No1), encoded by ELOVL1.
- 3(S)-hydroxy-13-cis-docosenoyl-CoA [endoplasmic reticulum] + 1.4172e-07 prot_Q9BW60 [extracellular] -> H2O [endoplasmic reticulum] + trans,cis-2,13-docosadienoyl-CoA [endoplasmic reticulum]. RE3231R (No1), encoded by ELOVL1.
- H+ [endoplasmic reticulum] + NADPH [endoplasmic reticulum] + trans,cis-2,13-docosadienoyl-CoA [endoplasmic reticulum] + 3.8052e-06 prot_Q9BW60 [extracellular] -> (13Z)-docosenoyl-CoA [endoplasmic reticulum] + NADP+ [endoplasmic reticulum]. RE3232R (No1), encoded by ELOVL1.
- (13Z)-docosenoyl-CoA + H+ + malonyl-CoA -> pmet_RE3226R in the endoplasmic reticulum. RE3226R (arm), encoded by ELOVL5 or ELOVL1 or ELOVL6.
- 0.00010288 prot_Q9NYP7 [extracellular] + pmet_RE3226R [endoplasmic reticulum] -> CO2 [endoplasmic reticulum] + CoA [endoplasmic reticulum] + 3-oxo-cis-15-tetracosaenoyl-CoA [endoplasmic reticulum]. RE3226R (No1), encoded by ELOVL5.
- H+ [endoplasmic reticulum] + NADPH [endoplasmic reticulum] + 3-oxo-cis-15-tetracosaenoyl-CoA [endoplasmic reticulum] + 3.8052e-06 prot_Q9BW60 [extracellular] -> NADP+ [endoplasmic reticulum] + 3(S)-hydroxy-cis-15-tetracosaenoyl-CoA [endoplasmic reticulum]. RE3234R (No1), encoded by ELOVL1.
- 3(S)-hydroxy-cis-15-tetracosaenoyl-CoA [endoplasmic reticulum] + 1.4172e-07 prot_Q9BW60 [extracellular] -> H2O [endoplasmic reticulum] + trans,cis-2,15-tetracosadienoyl-CoA [endoplasmic reticulum]. RE3235R (No1), encoded by ELOVL1.
- H+ [endoplasmic reticulum] + NADPH [endoplasmic reticulum] + trans,cis-2,15-tetracosadienoyl-CoA [endoplasmic reticulum] + 3.8052e-06 prot_Q9BW60 [extracellular] -> (15Z)-tetracosenoyl-CoA [endoplasmic reticulum] + NADP+ [endoplasmic reticulum]. RE3236R (No1), encoded by ELOVL1.
- (15Z)-tetracosenoyl-CoA [endoplasmic reticulum] + NADP+ [endoplasmic reticulum] + 1.4172e-07 prot_Q9BW60 [extracellular] -> H+ [endoplasmic reticulum] + NADPH [endoplasmic reticulum] + trans,cis-2,15-tetracosadienoyl-CoA [endoplasmic reticulum]. RE3236R (reversible) (No1), encoded by ELOVL1.
- H2O [endoplasmic reticulum] + trans,cis-2,15-tetracosadienoyl-CoA [endoplasmic reticulum] + 1.4172e-07 prot_Q9BW60 [extracellular] -> 3(S)-hydroxy-cis-15-tetracosaenoyl-CoA [endoplasmic reticulum]. RE3235R (reversible) (No1), encoded by ELOVL1.
- NADP+ [endoplasmic reticulum] + 3(S)-hydroxy-cis-15-tetracosaenoyl-CoA [endoplasmic reticulum] + 1.4172e-07 prot_Q9BW60 [extracellular] -> H+ [endoplasmic reticulum] + NADPH [endoplasmic reticulum] + 3-oxo-cis-15-tetracosaenoyl-CoA [endoplasmic reticulum]. RE3234R (reversible) (No1), encoded by ELOVL1.
- 0.00010288 prot_Q9BW60 [extracellular] + pmet_RE3226R [endoplasmic reticulum] -> CO2 [endoplasmic reticulum] + CoA [endoplasmic reticulum] + 3-oxo-cis-15-tetracosaenoyl-CoA [endoplasmic reticulum]. RE3226R (No2), encoded by ELOVL1.
- 0.00010288 prot_Q9H5J4 [extracellular] + pmet_RE3226R [endoplasmic reticulum] -> CO2 [endoplasmic reticulum] + CoA [endoplasmic reticulum] + 3-oxo-cis-15-tetracosaenoyl-CoA [endoplasmic reticulum]. RE3226R (No3), encoded by ELOVL6.
- (13Z)-docosenoyl-CoA [endoplasmic reticulum] + NADP+ [endoplasmic reticulum] + 1.4172e-07 prot_Q9BW60 [extracellular] -> H+ [endoplasmic reticulum] + NADPH [endoplasmic reticulum] + trans,cis-2,13-docosadienoyl-CoA [endoplasmic reticulum]. RE3232R (reversible) (No1), encoded by ELOVL1.
- H2O [endoplasmic reticulum] + trans,cis-2,13-docosadienoyl-CoA [endoplasmic reticulum] + 1.4172e-07 prot_Q9BW60 [extracellular] -> 3(S)-hydroxy-13-cis-docosenoyl-CoA [endoplasmic reticulum]. RE3231R (reversible) (No1), encoded by ELOVL1.
- NADP+ [endoplasmic reticulum] + 3(S)-hydroxy-13-cis-docosenoyl-CoA [endoplasmic reticulum] + 1.4172e-07 prot_Q9BW60 [extracellular] -> H+ [endoplasmic reticulum] + NADPH [endoplasmic reticulum] + 3-oxo-13cis-docosenoyl-CoA [endoplasmic reticulum]. RE3230R (reversible) (No1), encoded by ELOVL1.
- 0.00010288 prot_Q9BW60 [extracellular] + pmet_RE3225R [endoplasmic reticulum] -> CO2 [endoplasmic reticulum] + CoA [endoplasmic reticulum] + 3-oxo-13cis-docosenoyl-CoA [endoplasmic reticulum]. RE3225R (No2), encoded by ELOVL1.
- 0.00010288 prot_Q9H5J4 [extracellular] + pmet_RE3225R [endoplasmic reticulum] -> CO2 [endoplasmic reticulum] + CoA [endoplasmic reticulum] + 3-oxo-13cis-docosenoyl-CoA [endoplasmic reticulum]. RE3225R (No3), encoded by ELOVL6.
- (11Z)-eicosenoyl-CoA [endoplasmic reticulum] + NADP+ [endoplasmic reticulum] + 1.4172e-07 prot_Q9BW60 [extracellular] -> H+ [endoplasmic reticulum] + NADPH [endoplasmic reticulum] + trans,cis-2,11-eicosadienoyl-CoA [endoplasmic reticulum]. RE3229R (reversible) (No1), encoded by ELOVL1.
- H2O [endoplasmic reticulum] + trans,cis-2,11-eicosadienoyl-CoA [endoplasmic reticulum] + 1.4172e-07 prot_Q9BW60 [extracellular] -> 3(S)-hydroxy-11-cis-eicosenoyl-CoA [endoplasmic reticulum]. RE3228R (reversible) (No1), encoded by ELOVL1.
- NADP+ [endoplasmic reticulum] + 3(S)-hydroxy-11-cis-eicosenoyl-CoA [endoplasmic reticulum] + 1.4172e-07 prot_Q9BW60 [extracellular] -> H+ [endoplasmic reticulum] + NADPH [endoplasmic reticulum] + 3-oxo-11-cis-eicosenoyl-CoA [endoplasmic reticulum]. RE3227R (reversible) (No1), encoded by ELOVL1.
- 0.00010288 prot_Q9BW60 [extracellular] + pmet_RE3224R [endoplasmic reticulum] -> CO2 [endoplasmic reticulum] + CoA [endoplasmic reticulum] + 3-oxo-11-cis-eicosenoyl-CoA [endoplasmic reticulum]. RE3224R (No2), encoded by ELOVL1.
- 0.00010288 prot_Q9H5J4 [extracellular] + pmet_RE3224R [endoplasmic reticulum] -> CO2 [endoplasmic reticulum] + CoA [endoplasmic reticulum] + 3-oxo-11-cis-eicosenoyl-CoA [endoplasmic reticulum]. RE3224R (No3), encoded by ELOVL6.
- NADP+ [endoplasmic reticulum] + oleoyl-CoA [endoplasmic reticulum] + 0.0037037 prot_Q9BW60 [extracellular] -> H+ [endoplasmic reticulum] + NADPH [endoplasmic reticulum] + Trans,Cis-2,9-Octadecadienoyl Coenzyme A [endoplasmic reticulum]. RE3244R (reversible) (No1), encoded by ELOVL1.
- H2O [endoplasmic reticulum] + Trans,Cis-2,9-Octadecadienoyl Coenzyme A [endoplasmic reticulum] + 1.4172e-07 prot_Q9BW60 [extracellular] -> 3(S)-Hydroxy-Cis-9-Octadecenoyl Coenzyme A [endoplasmic reticulum]. RE3243R (reversible) (No1), encoded by ELOVL1.
- NADP+ [endoplasmic reticulum] + 3(S)-Hydroxy-Cis-9-Octadecenoyl Coenzyme A [endoplasmic reticulum] + 1.4172e-07 prot_Q9BW60 [extracellular] -> H+ [endoplasmic reticulum] + NADPH [endoplasmic reticulum] + 3-Oxo-Cis-9-Octadecenoyl Coenzyme A [endoplasmic reticulum]. RE3242R (reversible) (No1), encoded by ELOVL1.
- 0.00010288 prot_Q9BW60 [extracellular] + pmet_RE3241R [endoplasmic reticulum] -> CO2 [endoplasmic reticulum] + CoA [endoplasmic reticulum] + 3-Oxo-Cis-9-Octadecenoyl Coenzyme A [endoplasmic reticulum]. RE3241R (No2), encoded by ELOVL1.
- 0.00010288 prot_Q9H5J4 [extracellular] + pmet_RE3241R [endoplasmic reticulum] -> CO2 [endoplasmic reticulum] + CoA [endoplasmic reticulum] + 3-Oxo-Cis-9-Octadecenoyl Coenzyme A [endoplasmic reticulum]. RE3241R (No3), encoded by ELOVL6.
- H+ [cytosol] + myristoyl-CoA [cytosol] + NADH [cytosol] + O2 [cytosol] + 0.0073409 prot_O95864 [extracellular] -> 2 H2O [cytosol] + NAD+ [cytosol] + Tetradecenoyl Coenzyme A (N-C14:1) [cytosol]. Desaturation of Myristic Acid to 9-Tetradecenoic Acid (No1), encoded by FADS2.

Genes: ACOT7, ACOT2, PPT1, PPT2, EGFL8, FASN, MCAT, SCD, FADS2, FADS1, ELOVL5, ELOVL4, ELOVL6, OXSM, LOXL2, ELOVL1